One subsystem of AGORA2 Cutibacterium acnes HL096PA1, a genome-scale metabolic model of Cutibacterium acnes HL096PA1, version 2.01: 12 reactions and 15 genes.

1. L-alanine dehydrogenase, EC 1.4.1.1
   L-alanine + H2O + NAD+ → H+ + NADH + Ammonium + Pyruvate  (cytosol)
   Genes: 1134454.3.2364.peg or 1134454.3.2374.peg

2. Alanine dehydrogenase (EC 1.4.1.1)
   L-alanine + H2O + NAD+ ⇌ H+ + NADH + Ammonium + Pyruvate  (cytosol)
   MetaNetX MNXR81648

3. Alanine Racemase, EC 5.1.1.1
   L-alanine ⇌ D-alanine  (cytosol)
   Genes: 1134454.3.2386.peg
   Rhea 20252; KEGG R00401; MetaNetX MNXR95693

4. D-alanine--D-alanine ligase (EC 6.3.2.4)
   2 D-alanine + ATP → ADP + D-Alanyl-D-alanine + H+ + phosphate  (cytosol)
   MetaNetX MNXR614

5. N-Acetyl-L-Aspartate Amidohydrolase, EC 3.5.1.15
   N-acetyl-L-aspartate(2-) + H2O → Acetate + L-aspartate  (cytosol)
   Genes: WP_002515543.1 or PAGK_RS06075
   MetaNetX MNXR101806

6. Argininosuccinate Synthase, EC 6.3.4.5
   L-aspartate + ATP + L-citrulline → AMP + N(omega)-(L-Arginino)succinate + H+ + Diphosphate  (cytosol)
   Genes: 1134454.3.2287_23.peg
   Rhea 10935; KEGG R01954; MetaNetX MNXR95949

7. Argininosuccinate Lyase, EC 4.3.2.1
   N(omega)-(L-Arginino)succinate ⇌ L-arginine + Fumarate  (cytosol)
   Genes: 1134454.3.2084_25.peg or 1134454.3.923_26.peg
   Rhea 24023; KEGG R01086; MetaNetX MNXR95948

8. Asparagine Synthase (Glutamine-Hydrolysing), EC 6.3.5.4
   L-aspartate + ATP + L-glutamine + H2O → AMP + L-asparagine + L-glutamate + H+ + Diphosphate  (cytosol)
   Rhea 12231; KEGG R00578; MetaNetX MNXR96059

9. L-Asparagine:hydroxylamine gamma-aspartyltransferase
   L-asparagine + H+ + Hydroxylamine ⇌ L-Aspartylhydroxamate + Ammonium  (cytosol)
   Genes: WP_002516561.1 or WP_032496889.1

10. L-Asparagine Amidohydrolase / Cyanoamino Acid Metabolism / Nitrogen Metabolism Ec:3.5.1.1 Ec:3.5.1.38
   L-asparagine + H2O → L-aspartate + Ammonium  (cytosol)
   Genes: 1134454.3.423_16.peg
   MetaNetX MNXR81754

11. L-aspartase, EC 4.3.1.1
   L-aspartate → Fumarate + Ammonium  (cytosol)
   Genes: PAGK_RS00480 or WP_002548085.1
   Rhea 16604; KEGG R00490; MetaNetX MNXR96099

12. Aspartate Transaminase, EC 2.6.1.1
   2-Oxoglutarate + L-aspartate ⇌ L-glutamate + Oxaloacetate  (cytosol)
   Genes: 1134454.3.1395.peg or 1134454.3.1396.peg
   Rhea 21827; KEGG R00355; MetaNetX MNXR96079

Subsystem: Alanine and aspartate metabolism